iMK_draft04 (jdtibochab/sensitivityAnalysis), a genome-scale metabolic model of an organism or community that the file does not name: subsystems with one or two reactions (part 1 of 2)
The model file names no subsystems; reactions are grouped by the subsystem or pathway that their identifiers have in BiGG, VMH, KEGG or MetaCyc, so a group may be only a fragment of its pathway.

- ATP C10H12N5O13P3 + H2O + L-Aspartate + L-Glutamine → AMP C10H12N5O7P + Diphosphate + H+ + L-Asparagine + L-Glutamate in the cytosol. Asparagine synthase (glutamine-hydrolysing) (EC 6.3.5.4), encoded by CylT008575-RA. Reaction included by getModelFromHomology
- 2-Oxosuccinamate + L-Alanine ⇌ L-Asparagine + Pyruvate in the chloroplast. Asparagine-oxo-acid transaminase, encoded by CylT009373-RA or CylT020700-RA or CylT024196-RA. Reaction included by getModelFromHomology
Subsystem: Amino acid metabolism: Asparagine metabolism

- ATP C10H12N5O13P3 + L-Aspartate → 4-Phospho-L-aspartate + ADP C10H12N5O10P2 in the chloroplast. Aspartate kinase (EC 2.7.2.4), encoded by CylT017416-RA or CylT023567-RA or CylT025763-RA or CylT026167-RA. Reaction included by getModelFromHomology
- H+ + L-Aspartate 4-semialdehyde + NADH ⇌ L-Homoserine + NAD+ in the chloroplast. Homoserine dehydrogenase (EC 1.1.1.3), encoded by CylT010260-RA or CylT017416-RA or CylT026167-RA. Reaction included by getModelFromHomology
Subsystem: Amino acid metabolism: Homoserine biosynthesis

- 2-Oxoglutarate + L-Valine ⇌ 3-Methyl-2-oxobutanoate + L-Glutamate in the chloroplast. Branched-chain-amino-acid transaminase, valine forming, chloroplast (EC 2.6.1.42, 2.6.1.6), encoded by CylT001327-RA. Reaction included by getModelFromHomology
- 2-Oxoglutarate + L-Leucine ⇌ 4-Methyl-2-oxopentanoate + L-Glutamate in the chloroplast. Branched-chain-amino-acid transaminase, glutamate forming, chloroplast (EC 2.6.1.42, 2.6.1.6, 2.6.1.67), encoded by CylT001327-RA. Reaction included by getModelFromHomology
Subsystem: Valine, leucine and isoleucine degradation;Valine, leucine and isoleucine biosynthesis

- (R)-2,3-Dihydroxy-3-methylbutanoate → 3-Methyl-2-oxobutanoate + H2O in the chloroplast. Dihydroxy-acid dehydratase, 3-Methyl-2-oxobutanoate, chloroplast (EC 4.2.1.9), encoded by CylT005080-RA or CylT007326-RA or CylT011346-RA or CylT013809-RA or CylT014421-RA. Reaction included by getModelFromHomology
- 3-Methyl-2-oxobutanoate + Acetyl-CoA + H2O → CoA + H+ + 3-Carboxy-3-hydroxy-4-methylpentanoate in the cytosol. 2-isopropylmalate synthase (EC 2.3.3.13), encoded by CylT000624-RA or CylT004811-RA or CylT007899-RA or CylT012432-RA or CylT013466-RA.
Subsystem: Valine, leucine and isoleucine biosynthesis

- Glycerol 3-phosphate + Tetradecanoyl-CoA (n-C14:0CoA) → 1-tetradecanoyl-sn-glycerol 3-phosphate + CoA in the cytosol. Glycerol-3-phosphate: acyl-coa acyltransferase C14:0 (EC 2.3.1.15), encoded by CylT000200-RA. Reaction included by getModelFromHomology
Subsystem: Lipid Metabolism

- 3-Hydroxy-N6,N6,N6-trimethyl-L-lysine → 4-Trimethylammoniobutanal + Glycine in the mitochondria. 3-hydroxy-trimethyl lysine aldolase, encoded by CylT003233-RA. Reaction included by getModelFromHomology
- 4-Trimethylammoniobutanal + H2O + NAD+ → Gamma-butyrobetaine + 2 H+ + NADH in the mitochondria. Trimethylammoniobutanal dehydrogenase, encoded by CylT018213-RA or CylT029409-RA. Reaction included by getModelFromHomology
Subsystem: Cofactor biosynthesis: Carnitine biosynthesis

- 1-hexadecanoyl-sn-glycerol 3-phosphate + Palmitoyl-CoA (n-C16:0CoA) → 1,2-dihexadecanoyl-sn-glycerol 3-phosphate + CoA in the mitochondria. 1-hexadecanoyl-sn-glycerol-3-phosphate O-acyltransferase (16:0), encoded by CylT008211-RA. Reaction included by getModelFromHomology
Subsystem: Cardiolipin biosynthesis

- 5-Hydroxyisourate + H2O → 5-Hydroxy-2-oxo-4-ureido-2,5-dihydro-1H-imidazole-5-carboxylate in the cytosol. Hydroxyisourate hydrolase (EC 3.5.2.17), encoded by CylT002653-RA. Reaction included by getModelFromHomology
Subsystem: Alternate Carbon and Nitrogen source, Nucleotide Metabolism

- Dehydroascorbate + 2 Reduced glutathione → H+ + L-Ascorbate + Oxidized glutathione in the cytosol. Dehydroascorbate oxidoreductase, encoded by CylT017422-RA or CylT018041-RA or CylT020680-RA or CylT026162-RA. Reaction included by getModelFromHomology
Subsystem: Vitamin C metabolism

- L-Alanine + Pyridoxal ⇌ Pyridoxamine + Pyruvate in the cytosol. Pyridoxamine-pyruvic transaminase, encoded by CylT000533-RA or CylT004633-RA or CylT007514-RA or CylT010857-RA. Reaction included by getModelFromHomology
Subsystem: Vitamin B6 metabolism

- Beta-Aminopropion aldehyde + H2O + NAD+ → Beta-Alanine + 2 H+ + NADH in the cytosol. Beta-Aminopropion aldehyde NAD+ oxidoreductase, encoded by CylT008761-RA. Reaction included by getModelFromHomology
Subsystem: Metabolism of other amino acids: beta-Alanine metabolism

- ATP C10H12N5O13P3 + D-Ribulose → ADP C10H12N5O10P2 + D-Xylulose 5-phosphate + H+ in the chloroplast. Ribulokinase/ribulose-5-phosphate 3-epimerase (Xylulose-5P forming), encoded by CylT021748-RA. Reaction included by getModelFromHomology
- D-Xylose ⇌ D-Xylulose in the cytosol. Xylose isomerase (EC 5.3.1.5), encoded by CylT010863-RA or CylT013628-RA. Reaction included by getModelFromHomology
Subsystem: Pentose interconversions

- 2 ATP C10H12N5O13P3 + Ammonium + CO2 + H2O → 2 ADP C10H12N5O10P2 + Carbamoyl phosphate + 3 H+ + Phosphate in the mitochondria. Carbamoyl phosphate synthase (ammonia) (EC 6.3.4.16), encoded by CylT004937-RA. Reaction included by getModelFromHomology
Subsystem: UREA CYCLE

- 2-Methyl-6-solanyl-1,4-benzoquinol + S-Adenosyl-L-methionine → H+ + Plastoquinol + S-Adenosyl-L-homocysteine in the chloroplast. S-adenosyl-L-methionine:2-methyl-6-solanyl-1,4-benzoquinol C3-methyltransferase, encoded by CylT010219-RA. Reaction included by getModelFromHomology
Subsystem: Plastoquinol biosynthesis

- 1,4-Dihydroxy-2-naphthoate + NADP+ + Phytyl diphosphate → CO2 + Demethylphylloquinone + Diphosphate + NADPH in the chloroplast. 1,4-dihydroxy-2-naphthoate phytyltransferase, encoded by CylT001034-RA. Reaction included by getModelFromHomology
- Demethylphylloquinone + S-Adenosyl-L-methionine → H+ + Phylloquinone + S-Adenosyl-L-homocysteine in the chloroplast. S-adenosylmethione:2-demthylphylloquinone methyltransferase, encoded by CylT012242-RA. Reaction included by getModelFromHomology
Subsystem: Phylloquinone biosynthesis

- 2 H+ + O2 + 2 Reduced ferredoxin + Sulfoquinovosyl diacylglycerol(16:1(9Z)/16:0) → 2 H2O + 2 Oxidized ferredoxin + Sulfoquinovosyl diacylglycerol(16:2(9Z,12Z)/16:0) in the chloroplast. Delta-12 desaturase (16:2(9Z,12Z)/16:0)(SQDG sn-1), encoded by CylT010519-RA or CylT021527-RA or CylT024953-RA or CylT029937-RA. Reaction included by getModelFromHomology
Subsystem: Sulfolipid Biosynthesis

- H2O + NAD+ + 3,4-Dihydroxyphenylacetaldehyde → 2 H+ + NADH + 3-4-Dihydroxyphenylacetate in the cytosol. Aldehyde dehydrogenase  3 4 dihydroxyphenylacetaldehyde  NAD (EC 1.2.1.29, 1.2.1.3, 1.2.1.5), encoded by CylT004704-RA or CylT005072-RA or CylT007145-RA or CylT007315-RA or CylT007468-RA.
Subsystem: Aromatic Acid Breakdown

- H+ + NADH + 3,4-Dihydroxymandelaldehyde ⇌ NAD+ + 3,4-Dihydroxyphenylethyleneglycol in the cytosol. 3,4-Dihydroxyphenylethyleneglycol NAD+ oxidoreductase (EC 1.1.1.1), encoded by CylT001620-RA or CylT019525-RA or CylT028960-RA.
- H2O + NAD+ + Indole 3 acetaldehyde → 2 H+ + NADH + Indole 3 acetate in the cytosol. Aldehyde dehydrogenase (indole-3-acetaldehyde, NAD) (EC 1.2.1.3), encoded by CylT004704-RA or CylT005072-RA or CylT007145-RA or CylT007315-RA or CylT007468-RA.
Subsystem: Phenylalanine tyrosine and tryptophan biosynthesis

- NAD+ + 3-Hydroxypimelyl-CoA ⇌ H+ + NADH + 3-Oxopimeloyl-CoA in the cytosol. 3-hydroxypimeloyl-CoA dehydrogenase (EC 1.1.1.259, 1.1.1.35), encoded by CylT001314-RA.
Subsystem: Aromatic Compound degradation

- H2O + NADP+ + 4-Aminobutanal → 2 H+ + NADPH + 4-Aminobutanoate in the cytosol. 4-Aminobutyraldehyde:NAD+ oxidoreductase (EC 1.2.1, 1.2.1.3), encoded by CylT004704-RA or CylT005072-RA or CylT007145-RA or CylT007315-RA or CylT007468-RA.
Subsystem: Urea cycle and metabolism of amino groups

- H+ + NADPH + Acetoacetyl-CoA → NADP+ + (R)-3-Hydroxybutyryl-CoA in the cytosol. Acetoacetyl CoA reductase (EC 1.1.1.36), encoded by CylT004903-RA or CylT007154-RA or CylT013314-RA.
Subsystem: PHB byosynthesis

- H2O + O2 + Aminoacetone → Ammonium + Hydrogen peroxide + Methylglyoxal in the cytosol. Aminoacetone:oxygen oxidoreductase(deaminating)(flavin-containing) (EC 1.4.3.21, 1.4.3.4, 1.4.3.6), encoded by CylT015617-RA.
- H2O + (R)-S-Lactoylglutathione → H+ + Reduced glutathione + D-Lactate in the cytosol. Hydroxyacylglutathione hydrolase (EC 3.1.2.6), encoded by CylT000266-RA or CylT003196-RA or CylT005060-RA or CylT007301-RA or CylT013276-RA.
Subsystem: Methylglyoxal Metabolism

- H2O + NADP+ + 4-Aminobutanal → 4-Aminobutanoate + 2 H+ + NADPH in the mitochondria. 4-Aminobutyraldehyde:NAD+ oxidoreductase (EC 1.2.1, 1.2.1.3), encoded by CylT004704-RA or CylT005072-RA or CylT007145-RA or CylT007315-RA or CylT007468-RA.
Subsystem: Polyamine metabolism

- H2O + N2-Acetyl-L-ornithine → Acetate + L Ornithine in the cytosol. Acetylornithine deacetylase (EC 3.5.1.14, 3.5.1.16), encoded by CylT018930-RA.
- Reduced thioredoxin + L Methionine S oxide → H2O + L-Methionine + Oxidized thioredoxin in the cytosol. L methionine S oxide reductase  trdrd (EC 1.8.4.13, 1.8.4.14), encoded by CylT000703-RA or CylT001225-RA or CylT011667-RA or CylT013262-RA or CylT015220-RA or CylT015683-RA or CylT017598-RA or CylT017759-RA or CylT018334-RA or CylT023693-RA or CylT024840-RA or CylT025311-RA or CylT026628-RA.
Subsystem: Amino acids and related molecules

- H2O + FMN C17H19N4O9P → Phosphate + Riboflavin C17H20N4O6 in the extracellular space. Acid phosphatase  extracellular  secreted (EC 3.1.3.102, 3.1.3.2), encoded by CylT010202-RA or CylT010576-RA or CylT021133-RA.
- ATP C10H12N5O13P3 + Riboflavin C17H20N4O6 → ADP C10H12N5O10P2 + H+ + FMN C17H19N4O9P in the mitochondria. Riboflavin kinase  mitochondrial (EC 2.7.1.26), encoded by CylT006129-RA or CylT021934-RA or CylT027092-RA.
Subsystem: Riboflavin Metabolism

- H2O + FMN C17H19N4O9P → Phosphate + Riboflavin C17H20N4O6 in the cytosol. Acid phosphatase (FMN) (EC 3.1.3.102, 3.1.3.2), encoded by CylT010202-RA or CylT010576-RA or CylT021133-RA.
- 3,4-dihydroxy-2-butanone 4-phosphate + 4-(1-D-Ribitylamino)-5-aminouracil → 6,7-Dimethyl-8-(1-D-ribityl)lumazine + H+ + 2 H2O + Phosphate in the chloroplast. 6,7-Dimethyl-8-(1-D-ribityl)lumazine:6,7-dimethyl-8-(1-D-ribityl) lumazine 2,3-butanediyltransferase (EC 2.5.1.78, 2.5.1.9), encoded by CylT006665-RA.
Subsystem: Riboflavin metabolism

- AMP C10H12N5O7P + Inorganic triphosphate ⇌ ADP C10H12N5O10P2 + Diphosphate in the cytosol. Adenylate kinase (Inorganic triphosphate) (EC 2.7.4.3), encoded by CylT005262-RA or CylT007779-RA or CylT016085-RA or CylT019037-RA or CylT019450-RA or CylT022174-RA.
Subsystem: Nucleotides and nucleic acids

- H2O + N,N'-diacetylchitobiose → 2 N-Acetyl-D-glucosamine in the cytosol. Beta-N-acetylhexosaminidase, cytosol (EC 3.2.1.52), encoded by CylT015914-RA.
Subsystem: Aminosugar Metabolism

- GTP C10H12N5O14P3 + H2O → Formate + 2 H+ + 2-Amino-4-hydroxy-6-(erythro-1,2,3-trihydroxypropyl)dihydropteridine triphosphate in the cytosol. GTP 7,8-8,9-dihydrolase (EC 3.5.4.16), encoded by CylT004338-RA or CylT006018-RA or CylT013139-RA.
- 3 H2O + 2-Amino-4-hydroxy-6-(erythro-1,2,3-trihydroxypropyl)dihydropteridine triphosphate → H+ + 3 Phosphate + Dihydroneopterin in the cytosol. 2-Amino-4-hydroxy-6-(erythro-1,2,3-trihydroxypropyl) dihydropteridine triphosphate phosphohydrolase (alkaline optimum) (EC 3.1.3.1), encoded by CylT003197-RA or CylT003198-RA or CylT012046-RA or CylT014001-RA or CylT014002-RA or CylT017905-RA.
Subsystem: Folate biosynthesis

- H+ + NADPH + D-Glyceraldehyde ⇌ Glycerol + NADP+ in the cytosol. Alcohol dehydrogenase  glycerol  NADP (EC 1.1.1.2, 1.1.1.21, 1.1.1.372), encoded by CylT001643-RA.
- H2O + NAD+ + D-Glyceraldehyde ⇌ 2 H+ + NADH + (R)-Glycerate in the cytosol. D-Glyceraldehyde dehydrogenase (EC 1.2.1.3), encoded by CylT004704-RA or CylT005072-RA or CylT007145-RA or CylT007315-RA or CylT007468-RA.
Subsystem: Glycerolipid metabolism

- H+ + NADH + Propanal ⇌ NAD+ + 1-Propanol in the cytosol. Alcohol dehydrogenase Propanal (EC 1.1.1.1, 1.1.1.2, 1.1.1.202), encoded by CylT001620-RA or CylT019525-RA or CylT028960-RA.
Subsystem: 1 2 Propanediol Catabolism

- H2O + NAD+ + Indole 3 acetaldehyde → 2 H+ + NADH + Indole 3 acetate in the mitochondria. Aldehyde dehydrogenase  indole 3 acetaldehyde  NAD   mitochondrial (EC 1.2.1.3), encoded by CylT004704-RA or CylT005072-RA or CylT007145-RA or CylT007315-RA or CylT007468-RA.
- 2-Dehydro-3-deoxy-D-arabino-heptonate 7-phosphate → Phosphate + 3-Dehydroquinate in the cytosol. 3-dehydroquinate synthase (EC 4.2.3.4), encoded by CylT007674-RA or CylT008152-RA or CylT009925-RA or CylT011018-RA or CylT013265-RA or CylT017282-RA or CylT017283-RA or CylT017285-RA or CylT017639-RA or CylT018529-RA or CylT018531-RA.
Subsystem: Tyrosine, Tryptophan, and Phenylalanine Metabolism

- H2O + NAD+ + 3 Aminopropanal → Beta-Alanine + 2 H+ + NADH in the cytosol. Aldehyde dehydrogenase  3 aminopropanal  NAD (EC 1.2.1, 1.2.1.19, 1.2.1.3), encoded by CylT004704-RA or CylT005072-RA or CylT007145-RA or CylT007315-RA or CylT007468-RA.
- ATP C10H12N5O13P3 + Dephospho-CoA → ADP C10H12N5O10P2 + CoA + H+ in the mitochondria. Dephospho CoA kinase  mitochondrial (EC 2.7.1.24), encoded by CylT008360-RA or CylT014457-RA.
Subsystem: Pantothenate and CoA Biosynthesis

- Dihydroxyacetone phosphate + H2O → Phosphate + Dihydroxyacetone in the cytosol. Alkaline phosphatase (EC 3.1.3, 3.1.3.1, 3.1.3.2), encoded by CylT010202-RA or CylT010576-RA or CylT021133-RA.
Subsystem: Glycerolipid Metabolism

- H2O + N-Acetyl-D-muramoyl-L-alanine → L-Alanine + N-Acetyl-D-muramoate in the cytosol. N-acetylmuramoyl-L-alanine amidase (EC 3.5.1.28), encoded by CylT011220-RA.
Subsystem: Peptidoglycan biosynthesis

- Putrescine + S-Adenosylmethioninamine → 5-Methylthioadenosine + H+ + Spermidine in the mitochondria. S-adenosylmethioninamine:putrescine 3-aminopropyltransferase, mitochondria (EC 2.5.1.16), encoded by CylT002793-RA or CylT018820-RA.
Subsystem: Methionine metabolism;Urea cycle and metabolism of amino groups

- H+ + NADPH + L-Arabinose → NADP+ + L Arabinitol in the cytosol. Arabinose reductase (EC 1.1.1.2, 1.1.1.21), encoded by CylT001643-RA.
Subsystem: Pentose and glucuronate interconversions

- NADP+ + Phosphate + L-Aspartate 4-semialdehyde ⇌ 4-Phospho-L-aspartate + H+ + NADPH in the cytosol. Aspartate-semialdehyde dehydrogenase (EC 1.2.1.11), encoded by CylT004420-RA or CylT011335-RA or CylT013459-RA.
- H2O + N-Succinyl-LL-2,6-diaminoheptanedioate → Succinate + LL-2,6-Diaminoheptanedioate in the cytosol. Succinyl-diaminopimelate desuccinylase (EC 3.5.1.18), encoded by CylT007161-RA.
Subsystem: Threonine and Lysine Metabolism

- 5-Methylthioadenosine + H+ + Spermine ⇌ S-Adenosylmethioninamine + Spermidine in the chloroplast. S-adenosylmethioninamine:spermidine 3-aminopropyltransferase (EC 2.5.1.16, 2.5.1.22), encoded by CylT002793-RA or CylT018820-RA.
- H2O + Propenoyl-CoA → 3-Hydroxypropionyl-CoA in the peroxisome/glyoxysome. Propenoyl-CoA hydrolase (x) (EC 4.2.1.116, 4.2.1.17), encoded by CylT007175-RA or CylT010979-RA or CylT013616-RA or CylT013788-RA or CylT019833-RA or CylT030153-RA.
Subsystem: beta-Alanine metabolism

- H2O + L-Asparagine → Ammonium + L-Aspartate in the extracellular space. L asparaginase  extracellular (EC 3.5.1.1, 3.5.1.38, 3.5.5.4), encoded by CylT009267-RA or CylT013071-RA or CylT024072-RA.
Subsystem: Asparagine metabolism

- ATP C10H12N5O13P3 [cytosol] + H2O [cytosol] + Arsenite [cytosol] → ADP C10H12N5O10P2 [cytosol] + H+ [cytosol] + Phosphate [cytosol] + Arsenite [compartment p]. Arsenite efflux via ATP hydrolysis (periplasm) (EC 3.6.3.16), encoded by CylT018190-RA or CylT019337-RA or CylT026025-RA.
- ATP C10H12N5O13P3 [cytosol] + H2O [cytosol] + Calcium [cytosol] → ADP C10H12N5O10P2 [cytosol] + H+ [cytosol] + Phosphate [cytosol] + Calcium [compartment p]. Calcium transport via ABC system (periplasm) (EC 3.6.3, 3.6.3.8), encoded by CylT000525-RA or CylT005770-RA or CylT015736-RA or CylT027893-RA.
Subsystem: Transport, Inner Membrane

- L-Aspartate + Carbamoyl phosphate → H+ + N-Carbamoyl-L-aspartate + Phosphate in the nucleus. ASPCTn (EC 2.1.3.2), encoded by CylT011735-RA or CylT025259-RA.
Subsystem: Purine and Pyrimidine Biosynthesis

- H+ + H2O + L-Asparagine → Ammonium + L-Aspartate in the peroxisome/glyoxysome. Asparaginase (EC 3.5.1.1, 3.5.1.38, 3.5.5.4), encoded by CylT009267-RA or CylT013071-RA or CylT024072-RA.
Subsystem: Alanine and aspartate metabolism;Nitrogen metabolism

- ATP C10H12N5O13P3 [cytosol] + ADP [endoplasmic reticulum] ⇌ ADP C10H12N5O10P2 [cytosol] + ATP [endoplasmic reticulum]. ADP/ATP transporter, endoplasmic reticulum (EC 2.7.4.6), encoded by CylT002234-RA or CylT004545-RA or CylT007589-RA or CylT011031-RA or CylT013659-RA or CylT018575-RA or CylT019465-RA.
Subsystem: Transport, Endoplasmic Reticular

- ATP C10H12N5O13P3 [cytosol] + 3 H+ [cytosol] + H2O [cytosol] → ADP C10H12N5O10P2 [cytosol] + Phosphate [cytosol] + 4 H+ [compartment l]. V-type ATPase, H+ transporting, lysosomal (EC 3.6.3.14), encoded by CylT001075-RA or CylT002314-RA or CylT003244-RA or CylT003397-RA or CylT005061-RA or CylT006712-RA or CylT007302-RA or CylT008338-RA or CylT010474-RA or CylT012024-RA or CylT012626-RA or CylT013196-RA or CylT013782-RA or CylT015929-RA or CylT016024-RA or CylT016025-RA or CylT016178-RA or CylT016180-RA or CylT016182-RA or CylT018339-RA or CylT018387-RA or CylT019668-RA or CylT019989-RA or CylT020436-RA or CylT023638-RA or CylT024991-RA or CylT027526-RA or CylT028063-RA.
Subsystem: Transport, Lysosomal

- ATP C10H12N5O13P3 + H2O → ADP C10H12N5O10P2 + H+ + Phosphate in the cytosol. ATP maintenance requirement (EC 3.6.1.15, 3.6.1.3, 3.6.1.5), encoded by CylT000140-RA or CylT002462-RA or CylT002959-RA or CylT002969-RA or CylT003094-RA or CylT004130-RA or CylT004154-RA or CylT005256-RA or CylT005957-RA or CylT006026-RA or CylT006083-RA or CylT006194-RA or CylT006216-RA or CylT006406-RA or CylT007331-RA or CylT008553-RA or CylT009063-RA or CylT011029-RA or CylT012047-RA or CylT012240-RA or CylT013677-RA or CylT014023-RA or CylT014397-RA or CylT014464-RA or CylT014888-RA or CylT016360-RA or CylT018228-RA or CylT019004-RA or CylT020275-RA or CylT020665-RA or CylT020870-RA or CylT021328-RA or CylT027314-RA or CylT029981-RA or CylT029999-RA or CylT030356-RA.
- ATP C10H12N5O13P3 + H2O → ADP C10H12N5O10P2 + H+ + Phosphate in the cytosol. Nucleoside-triphosphatase (ATP) (EC 3.6.1.15, 3.6.1.3, 3.6.1.5), encoded by CylT000140-RA or CylT002462-RA or CylT002959-RA or CylT002969-RA or CylT003094-RA or CylT004130-RA or CylT004154-RA or CylT005256-RA or CylT005957-RA or CylT006026-RA or CylT006083-RA or CylT006194-RA or CylT006216-RA or CylT006406-RA or CylT007331-RA or CylT008553-RA or CylT009063-RA or CylT011029-RA or CylT012047-RA or CylT012240-RA or CylT013677-RA or CylT014023-RA or CylT014397-RA or CylT014464-RA or CylT014888-RA or CylT016360-RA or CylT018228-RA or CylT019004-RA or CylT020275-RA or CylT020665-RA or CylT020870-RA or CylT021328-RA or CylT027314-RA or CylT029981-RA or CylT029999-RA or CylT030356-RA.
Subsystem: Biomass and maintenance functions

- ATP C10H12N5O13P3 + H2O → ADP C10H12N5O10P2 + H+ + Phosphate in the mitochondria. ATP phosphohydrolase, mitochondria (EC 3.6.1.15, 3.6.1.3, 3.6.1.5), encoded by CylT000140-RA or CylT002462-RA or CylT002959-RA or CylT002969-RA or CylT003094-RA or CylT004130-RA or CylT004154-RA or CylT005256-RA or CylT005957-RA or CylT006026-RA or CylT006083-RA or CylT006194-RA or CylT006216-RA or CylT006406-RA or CylT007331-RA or CylT008553-RA or CylT009063-RA or CylT011029-RA or CylT012047-RA or CylT012240-RA or CylT013677-RA or CylT014023-RA or CylT014397-RA or CylT014464-RA or CylT014888-RA or CylT016360-RA or CylT018228-RA or CylT019004-RA or CylT020275-RA or CylT020665-RA or CylT020870-RA or CylT021328-RA or CylT027314-RA or CylT029981-RA or CylT029999-RA or CylT030356-RA.
Subsystem: Modeling: ATP maintenance

- ADP C10H12N5O10P2 [cytosol] + 4 H+ [extracellular space] + Phosphate [cytosol] ⇌ ATP C10H12N5O13P3 [cytosol] + 3 H+ [cytosol] + H2O [cytosol]. ATP synthase (four protons for one ATP) (EC 3.6.3.14), encoded by CylT001075-RA or CylT002314-RA or CylT003244-RA or CylT003397-RA or CylT005061-RA or CylT006712-RA or CylT007302-RA or CylT008338-RA or CylT010474-RA or CylT012024-RA or CylT012626-RA or CylT013196-RA or CylT013782-RA or CylT015929-RA or CylT016024-RA or CylT016025-RA or CylT016178-RA or CylT016180-RA or CylT016182-RA or CylT018339-RA or CylT018387-RA or CylT019668-RA or CylT019989-RA or CylT020436-RA or CylT023638-RA or CylT024991-RA or CylT027526-RA or CylT028063-RA.
- 4 H+ [cytosol] + 0.5 O2 [cytosol] + 2 Ferrocytochrome C [cytosol] → H2O [cytosol] + 2 H+ [compartment p] + 2 Ferricytochrome c [cytosol]. Cytochrome-c oxidase (2 protons translocated) periplasm (EC 1.9.3.1), encoded by CylT005244-RA or CylT007786-RA or CylT007801-RA or CylT011677-RA or CylT013643-RA or CylT013644-RA.
Subsystem: Energy Metabolism